One subsystem of Reference model reut, a genome-scale metabolic model of Cupriavidus necator H16: 16 reactions and 33 genes.

reaction | equation | compartment | EC | gene rule | PMID
fructose-bisphosphate aldolase | D-Fructose 1,6-bisphosphate <-> Glycerone phosphate + D-Glyceraldehyde 3-phosphate | cytosol | 4.1.2.13 | (H16_B0278) or (H16_B1384) or (H16_A0568) | -
triose-phosphate isomerase | Glycerone phosphate <-> D-Glyceraldehyde 3-phosphate | cytosol | 5.3.1.1 | H16_A1047 | -
glyceraldehyde-3-phosphate dehydrogenase | D-Glyceraldehyde 3-phosphate + NAD+ + Phosphate <-> 3-Phospho-D-glyceroyl phosphate + Nicotinamide adenine dinucleotide -reduced + H+ | cytosol | 1.2.1.12 | (H16_B1386) or (H16_A3146) | -
acylphosphatase | H2O + 3-Phospho-D-glyceroyl phosphate -> H+ + 3-Phospho-D-glycerate + Phosphate | cytosol | 3.6.1.7 | H16_A3325 | -
phosphoglycerate kinase | 3-Phospho-D-glycerate + ATP <-> ADP + 3-Phospho-D-glyceroyl phosphate | cytosol | 2.7.2.3 | (H16_A0566) or (H16_B1385) | -
phosphoglycerate mutase | D-Glycerate 2-phosphate <-> 3-Phospho-D-glycerate | cytosol | 5.4.2.1 | (H16_A0332) or (H16_A0493) | -
fructose-bisphosphatase | H2O + D-Fructose 1,6-bisphosphate -> Phosphate + D-Fructose 6-phosphate | cytosol | 3.1.3.11 | (H16_B1390) or (H16_A0999) | -
glucose-6-phosphate isomerase | D-Glucose 6-phosphate <-> D-Fructose 6-phosphate | cytosol | 5.3.1.9 | (H16_A1502) or (H16_B1502) | -
phosphoglucomutase | D-Glucose 1-phosphate <-> D-Glucose 6-phosphate | cytosol | 5.4.2.2 | - | -
enolase | D-Glycerate 2-phosphate + H+ <-> H2O + Phosphoenolpyruvate | cytosol | 4.2.1.11 | H16_A1188 | -
pyruvate kinase | Phosphoenolpyruvate + ADP -> ATP + Pyruvate | cytosol | 2.7.1.40 | (H16_B0961) or (H16_A0567) or (H16_A3602) | -
pyruvate dehydrogenase E1 component | H+ + Lipoamide-E + Pyruvate -> S-Acetyldihydrolipoamide-E + CO2 | cytosol | 1.2.4.1 | (H16_A1374) or (H16_B1300) or (H16_B0145) or (H16_B2234) or (H16_B2233) or (H16_A1753) | -
pyruvate dehydrogenase E2 component (dihydrolipoamide acetyltransferase) | CoA + S-Acetyldihydrolipoamide-E -> Dihydrolipoamide-E + Acetyl-CoA | cytosol | 2.3.1.12 | (H16_A1375) or (H16_B0146) | -
dihydrolipoamide dehydrogenase | Dihydrolipoamide-E + NAD+ -> Lipoamide-E + Nicotinamide adenine dinucleotide -reduced + H+ | cytosol | 1.8.1.4 | (H16_A3724) or (H16_A2323) or (H16_A1377) or (H16_B1098) | -
L-lactate dehydrogenase | NAD+ + D-Lactate <-> Pyruvate + Nicotinamide adenine dinucleotide -reduced + H+ | cytosol | 1.1.1.27 | H16_A0666 | -
glucokinase | D-Glucose + ATP -> ADP + D-Glucose 6-phosphate + H+ | cytosol | 2.7.1.2 | H16_B2564 | -

Subsystem: Glycolysis/Gluconeogenesis